Carbon fixation in photosynthetic organisms - Acinetobacter baumannii LAC-4
KEGG pathway abal00710
Organism: Acinetobacter baumannii LAC-4 (Prokaryotes > Bacteria > other Gammaproteobacteria > Acinetobacter)
The steps and any description are KEGG's general ones. This genome's genes are matched to them by orthology.
Class: Metabolism > Energy metabolism

CAM (Crassulacean acid metabolism), dark (module M00168, complete in this genome)
Step 1: Phosphoenolpyruvate + CO2 => Oxaloacetate. Orthophosphate + Oxaloacetate <=> H2O + Phosphoenolpyruvate + CO2 (R00345, EC 4.1.1.31). Catalysed by phosphoenolpyruvate carboxylase: ABLAC_00280.
Step 2: Oxaloacetate => (S)-Malate. (S)-Malate + NAD+ <=> Oxaloacetate + NADH + H+ (R00342, EC 1.1.1.37). Catalysed by malate dehydrogenase: ABLAC_04880.

Reductive pentose phosphate cycle (Calvin cycle) (module M00165, partly present)
Step 1: CO2 + D-Ribulose 1,5-bisphosphate => 3-Phospho-D-glycerate. Reaction R00024. No gene is listed for this step.
Step 2: 3-Phospho-D-glycerate => 3-Phospho-D-glyceroyl phosphate. ATP + 3-Phospho-D-glycerate <=> ADP + 3-Phospho-D-glyceroyl phosphate (R01512, EC 2.7.2.3). Catalysed by phosphoglycerate kinase: ABLAC_23940.
Step 3: 3-Phospho-D-glyceroyl phosphate => D-Glyceraldehyde 3-phosphate. D-Glyceraldehyde 3-phosphate + Orthophosphate + NAD+ <=> 3-Phospho-D-glyceroyl phosphate + NADH + H+ (R01061, EC 1.2.1.12). Catalysed by glyceraldehyde 3-phosphate dehydrogenase (phosphorylating): ABLAC_09710, ABLAC_19890.
Step 4: D-Glyceraldehyde 3-phosphate <=> Glycerone phosphate (R01015, EC 5.3.1.1). Catalysed by triosephosphate isomerase (TIM): ABLAC_34570.
Step 5: D-Glyceraldehyde 3-phosphate + Glycerone phosphate => D-Fructose 1,6-bisphosphate. D-Fructose 1,6-bisphosphate <=> Glycerone phosphate + D-Glyceraldehyde 3-phosphate (R01068, EC 4.1.2.13). Catalysed by fructose-bisphosphate aldolase, class II: ABLAC_23960.
Step 6: D-Fructose 1,6-bisphosphate => D-Fructose 6-phosphate. D-Fructose 1,6-bisphosphate + H2O <=> D-Fructose 6-phosphate + Orthophosphate (R00762, EC 3.1.3.11). Catalysed by fructose-1,6-bisphosphatase I: ABLAC_09080.
Step 7: D-Fructose 6-phosphate + D-Glyceraldehyde 3-phosphate <=> D-Erythrose 4-phosphate + D-Xylulose 5-phosphate (R01067, EC 2.2.1.1). Catalysed by transketolase: ABLAC_23690.
Step 8: D-Erythrose 4-phosphate + Glycerone phosphate => Sedoheptulose 1,7-bisphosphate. Sedoheptulose 1,7-bisphosphate <=> Glycerone phosphate + D-Erythrose 4-phosphate (R01829, EC 4.1.2.13). Catalysed by fructose-bisphosphate aldolase, class II: ABLAC_23960.
Step 9: From the product of step 7: D-Erythrose 4-phosphate + D-Fructose 6-phosphate => Sedoheptulose 7-phosphate + D-Glyceraldehyde 3-phosphate. Sedoheptulose 7-phosphate + D-Glyceraldehyde 3-phosphate <=> D-Erythrose 4-phosphate + D-Fructose 6-phosphate (R08575, EC 2.2.1.2). Catalysed by transaldolase: ABLAC_14610.
Step 10: From the product of step 8: Sedoheptulose 1,7-bisphosphate => Sedoheptulose 7-phosphate. Reaction R01845. No gene is listed for this step.
Step 11: Sedoheptulose 7-phosphate + D-Glyceraldehyde 3-phosphate <=> D-Ribose 5-phosphate + D-Xylulose 5-phosphate (R01641, EC 2.2.1.1). Catalysed by transketolase: ABLAC_23690.
Step 12: D-Ribose 5-phosphate <=> D-Ribulose 5-phosphate (R01056, EC 5.3.1.6). Catalysed by ribose 5-phosphate isomerase A: ABLAC_27880.
Step 13: From the product of step 11: D-Xylulose 5-phosphate => D-Ribulose 5-phosphate. D-Ribulose 5-phosphate <=> D-Xylulose 5-phosphate (R01529, EC 5.1.3.1). Catalysed by ribulose-phosphate 3-epimerase: ABLAC_31420.
Step 14: D-Ribulose 5-phosphate => D-Ribulose 1,5-bisphosphate. Reaction R01523. No gene is listed for this step.

Further reactions
(S)-Malate <=> Pyruvate + CO2. (S)-Malate + NADP+ <=> Pyruvate + CO2 + NADPH + H+ (R00216, EC 1.1.1.40). Catalysed by malate dehydrogenase (oxaloacetate-decarboxylating)(NADP+): ABLAC_11200.

Modules complete in this genome
CAM (Crassulacean acid metabolism), dark (M00168)
